One subsystem of Path2Models BMID000000142555, a genome-scale metabolic model of Helicobacter pylori PeCan18: 42 reactions and 10 genes.
The model assigns no subsystems; reactions are grouped by the KEGG pathway of their KEGG reaction, so a group may be only a fragment of its pathway. Arrows are two-way because the pipeline did not curate directions.

1. R07765, EC 1.3.1.93
   H(+) + NADH(2-) + (2E)-Octadecenoyl-[acp] ⇌ Octadecanoyl-[acyl-carrier protein] + NAD(+)  (intracellular)
   Genes: HPPC18_00970

2. Hexadecanoyl-[acyl-carrier protein]:malonyl-CoA C-acyltransferase(decarboxylating, oxoacyl- and enoyl-reducing), EC 1.3.1.9, 2.3.1.86
   H(+) + NADH(2-) + trans-Hexadec-2-enoyl-[acp] ⇌ NAD(+) + palmitoyl-[acyl-carrier protein]  (intracellular)
   Genes: HPPC18_00970

3. R07762, EC 2.3.1.179, 2.3.1.199, 2.3.1.41
   CO(2) + 3-Oxostearoyl-[acp] + holo-[acyl-carrier protein] ⇌ carboxyacetyl-[acyl-carrier protein] + palmitoyl-[acyl-carrier protein]  (intracellular)
   Genes: HPPC18_02675

4. Hexadecanoyl-[acyl-carrier protein:malonyl-CoA C-acyltransferase(decarboxylating, oxoacyl- and enoyl-reducing and thioester-hydrolysing), EC 1.3.1.10, 2.3.1.85
   H(+) + trans-Hexadec-2-enoyl-[acp] + NADPH ⇌ NADP(+) + palmitoyl-[acyl-carrier protein]  (intracellular)
   Genes: HPPC18_00970

5. R07763, EC 1.1.1.100
   H(+) + 3-Oxostearoyl-[acp] + NADPH ⇌ 3-Hydroxyoctadecanoyl-[acp] + NADP(+)  (intracellular)
   Genes: HPPC18_02685

6. R07764, EC 4.2.1.134
   H2O + (2E)-Octadecenoyl-[acp] ⇌ 3-Hydroxyoctadecanoyl-[acp]  (intracellular)
   Genes: HPPC18_07645

7. (3R)-3-Hydroxypalmitoyl-[acyl-carrier-protein]:NADP+ oxidoreductase, EC 1.1.1.100, 2.3.1.85, 2.3.1.86
   H(+) + 3-oxopalmitoyl-[acyl-carrier protein] + NADPH ⇌ (3R)-3-Hydroxypalmitoyl-[acyl-carrier protein] + NADP(+)  (intracellular)
   Genes: HPPC18_02685

8. (3R)-3-Hydroxypalmitoyl-[acyl-carrier-protein] hydro-lyase, EC 2.3.1.85, 2.3.1.86, 4.2.1.59, 4.2.1.61
   H2O + trans-Hexadec-2-enoyl-[acp] ⇌ (3R)-3-Hydroxypalmitoyl-[acyl-carrier protein]  (intracellular)
   Genes: HPPC18_07645

9. (3R)-3-Hydroxytetradecanoyl-[acyl-carrier-protein]:NADP+ oxidoreductase, EC 1.1.1.100, 2.3.1.85, 2.3.1.86
   H(+) + 3-Oxotetradecanoyl-[acp] + NADPH ⇌ (3R)-3-Hydroxytetradecanoyl-[acyl-carrier protein] + NADP(+)  (intracellular)
   Genes: HPPC18_02685

10. (3R)-3-Hydroxypalmitoyl-[acyl-carrier-protein] hydro-lyase, EC 2.3.1.85, 2.3.1.86, 4.2.1.59, 4.2.1.61
   H2O + trans-Tetradec-2-enoyl-[acp] ⇌ (3R)-3-Hydroxytetradecanoyl-[acyl-carrier protein]  (intracellular)
   Genes: HPPC18_07645

11. (3R)-3-Hydroxydodecanoyl-[acyl-carrier-protein]:NADP+ oxidoreductase, EC 1.1.1.100, 2.3.1.85, 2.3.1.86
   H(+) + 3-Oxododecanoyl-[acp] + NADPH ⇌ (R)-3-Hydroxydodecanoyl-[acp] + NADP(+)  (intracellular)
   Genes: HPPC18_02685

12. (3R)-3-Hydroxybutanoyl-[acyl-carrier-protein] hydro-lyase, EC 2.3.1.85, 2.3.1.86, 4.2.1.58, 4.2.1.59, 4.2.1.60, 4.2.1.61
   H2O + trans-Dodec-2-enoyl-[acp] ⇌ (R)-3-Hydroxydodecanoyl-[acp]  (intracellular)
   Genes: HPPC18_07645

13. (3R)-3-Hydroxydecanoyl-[acyl-carrier-protein]:NADP+ oxidoreductase, EC 1.1.1.100, 2.3.1.85, 2.3.1.86
   H(+) + 3-Oxodecanoyl-[acp] + NADPH ⇌ (3R)-3-Hydroxydecanoyl-[acyl-carrier protein] + NADP(+)  (intracellular)
   Genes: HPPC18_02685

14. (3R)-3-Hydroxybutanoyl-[acyl-carrier-protein] hydro-lyase, EC 2.3.1.85, 2.3.1.86, 4.2.1.58, 4.2.1.59, 4.2.1.60, 4.2.1.61
   H2O + trans-Dec-2-enoyl-[acp] ⇌ (3R)-3-Hydroxydecanoyl-[acyl-carrier protein]  (intracellular)
   Genes: HPPC18_07645

15. (3R)-3-Hydroxyoctanoyl-[acyl-carrier-protein]:NADP+ oxidoreductase, EC 1.1.1.100, 2.3.1.85, 2.3.1.86
   H(+) + 3-Oxooctanoyl-[acp] + NADPH ⇌ (3R)-3-Hydroxyoctanoyl-[acyl-carrier protein] + NADP(+)  (intracellular)
   Genes: HPPC18_02685

16. (3R)-3-Hydroxybutanoyl-[acyl-carrier-protein] hydro-lyase, EC 2.3.1.85, 2.3.1.86, 4.2.1.58, 4.2.1.59, 4.2.1.61
   H2O + trans-Oct-2-enoyl-[acp] ⇌ (3R)-3-Hydroxyoctanoyl-[acyl-carrier protein]  (intracellular)
   Genes: HPPC18_07645

17. (3R)-3-Hydroxyhexanoyl-[acyl-carrier-protein]:NADP+ oxidoreductase, EC 1.1.1.100, 2.3.1.85, 2.3.1.86
   H(+) + 3-Oxohexanoyl-[acp] + NADPH ⇌ (R)-3-Hydroxyhexanoyl-[acp] + NADP(+)  (intracellular)
   Genes: HPPC18_02685

18. (3R)-3-Hydroxybutanoyl-[acyl-carrier-protein] hydro-lyase, EC 2.3.1.85, 2.3.1.86, 4.2.1.58, 4.2.1.59
   H2O + trans-Hex-2-enoyl-[acp] ⇌ (R)-3-Hydroxyhexanoyl-[acp]  (intracellular)
   Genes: HPPC18_07645

19. (3R)-3-Hydroxybutanoyl-[acyl-carrier protein]:NADP+ oxidoreductase, EC 1.1.1.100, 2.3.1.85, 2.3.1.86
   H(+) + acetoacetyl-[acyl-carrier protein] + NADPH ⇌ NADP(+) + (3R)-3-Hydroxybutanoyl-[acyl-carrier protein]  (intracellular)
   Genes: HPPC18_02685

20. (3R)-3-Hydroxybutanoyl-[acyl-carrier-protein] hydro-lyase, EC 4.2.1.58, 4.2.1.59
   H2O + But-2-enoyl-[acyl-carrier protein] ⇌ (3R)-3-Hydroxybutanoyl-[acyl-carrier protein]  (intracellular)
   Genes: HPPC18_07645

21. Tetradecanoyl-[acyl-carrier protein]:malonyl-CoA C-acyltransferase(decarboxylating, oxoacyl- and enoyl-reducing and thioester-hydrolysing), EC 1.3.1.10, 2.3.1.85
   H(+) + trans-Tetradec-2-enoyl-[acp] + NADPH ⇌ NADP(+) + myristoyl-[acyl-carrier protein]  (intracellular)
   Genes: HPPC18_00970

22. Tetradecanoyl-[acyl-carrier protein]:malonyl-[acyl-carrier-protein] C-acyltransferase (decarboxylating), EC 2.3.1.179, 2.3.1.180, 2.3.1.41, 2.3.1.85, 2.3.1.86
   CO(2) + 3-oxopalmitoyl-[acyl-carrier protein] + holo-[acyl-carrier protein] ⇌ carboxyacetyl-[acyl-carrier protein] + myristoyl-[acyl-carrier protein]  (intracellular)
   Genes: HPPC18_02675

23. Acyl-[acyl-carrier-protein]:malonyl-[acyl-carrier-protein] C-acyltransferase (decarboxylating), EC 2.3.1.179, 2.3.1.180, 2.3.1.41, 2.3.1.85, 2.3.1.86
   acetyl-[acyl-carrier protein] + carboxyacetyl-[acyl-carrier protein] ⇌ acetoacetyl-[acyl-carrier protein] + CO(2) + holo-[acyl-carrier protein]  (intracellular)
   Genes: HPPC18_01005 or HPPC18_02675

24. acetyl-CoA:[acyl-carrier-protein] S-acetyltransferase, EC 2.3.1.179, 2.3.1.180, 2.3.1.38, 2.3.1.41, 2.3.1.85, 2.3.1.86
   CoA + acetyl-[acyl-carrier protein] ⇌ acetyl-CoA(4-) + holo-[acyl-carrier protein]  (intracellular)
   Genes: HPPC18_01005

25. dodecanoyl-[acyl-carrier-protein]:malonyl-[acyl-carrier-protein] C-acyltransferase (decarboxylating), EC 2.3.1.179, 2.3.1.180, 2.3.1.41, 2.3.1.85, 2.3.1.86
   CO(2) + 3-Oxotetradecanoyl-[acp] + holo-[acyl-carrier protein] ⇌ carboxyacetyl-[acyl-carrier protein] + a dodecanoyl-[acp]  (intracellular)
   Genes: HPPC18_02675

26. Dodecanoyl-[acyl-carrier protein]:malonyl-CoA C-acyltransferase(decarboxylating, oxoacyl- and enoyl-reducing), EC 1.3.1.9, 2.3.1.86
   H(+) + NADH(2-) + trans-Dodec-2-enoyl-[acp] ⇌ a dodecanoyl-[acp] + NAD(+)  (intracellular)
   Genes: HPPC18_00970

27. Dodecanoyl-[acyl-carrier protein]: malonyl-CoA C-acyltransferase(decarboxylating, oxoacyl- and enoyl-reducing and thioester-hydrolysing), EC 1.3.1.10, 2.3.1.85
   H(+) + trans-Dodec-2-enoyl-[acp] + NADPH ⇌ NADP(+) + a dodecanoyl-[acp]  (intracellular)
   Genes: HPPC18_00970

28. Decanoyl-[acyl-carrier protein]:malonyl-CoA C-acyltransferase(decarboxylating, oxoacyl- and enoyl-reducing and thioester-hydrolysing), EC 1.3.1.10, 2.3.1.85
   H(+) + trans-Dec-2-enoyl-[acp] + NADPH ⇌ decanoyl-[acyl-carrier protein] + NADP(+)  (intracellular)
   Genes: HPPC18_00970

29. Decanoyl-[acyl-carrier protein]:malonyl-[acyl-carrier-protein] C-acyltransferase (decarboxylating), EC 2.3.1.179, 2.3.1.180, 2.3.1.41, 2.3.1.85, 2.3.1.86
   CO(2) + 3-Oxododecanoyl-[acp] + holo-[acyl-carrier protein] ⇌ decanoyl-[acyl-carrier protein] + carboxyacetyl-[acyl-carrier protein]  (intracellular)
   Genes: HPPC18_02675

30. Decanoyl-[acyl-carrier protein]:malonyl-CoA C-acyltransferase(decarboxylating, oxoacyl- and enoyl-reducing), EC 1.3.1.9, 2.3.1.86
   H(+) + NADH(2-) + trans-Dec-2-enoyl-[acp] ⇌ decanoyl-[acyl-carrier protein] + NAD(+)  (intracellular)
   Genes: HPPC18_00970

31. Tetradecanoyl-[acyl-carrier protein]:malonyl-CoA C-acyltransferase(decarboxylating, oxoacyl- and enoyl-reducing), EC 1.3.1.9, 2.3.1.86
   H(+) + NADH(2-) + trans-Tetradec-2-enoyl-[acp] ⇌ myristoyl-[acyl-carrier protein] + NAD(+)  (intracellular)
   Genes: HPPC18_00970

32. Octanoyl-[acyl-carrier protein]:malonyl-CoA C-acyltransferase(decarboxylating, oxoacyl- and enoyl-reducing), EC 1.3.1.9, 2.3.1.86
   H(+) + NADH(2-) + trans-Oct-2-enoyl-[acp] ⇌ NAD(+) + octanoyl-[acyl-carrier protein]  (intracellular)
   Genes: HPPC18_00970

33. Hexanoyl-[acyl-carrier protein]:malonyl-CoA C-acyltransferase(decarboxylating, oxoacyl- and enoyl-reducing), EC 1.3.1.9, 2.3.1.86
   H(+) + NADH(2-) + trans-Hex-2-enoyl-[acp] ⇌ Hexanoyl-[acp] + NAD(+)  (intracellular)
   Genes: HPPC18_00970

34. hexanoyl-[acyl-carrier protein]:malonyl-[acyl-carrier-protein] C-acyltransferase (decarboxylating), EC 2.3.1.179, 2.3.1.180, 2.3.1.41, 2.3.1.85, 2.3.1.86
   CO(2) + 3-Oxooctanoyl-[acp] + holo-[acyl-carrier protein] ⇌ carboxyacetyl-[acyl-carrier protein] + Hexanoyl-[acp]  (intracellular)
   Genes: HPPC18_02675

35. Hexanoyl-[acyl-carrier protein]:oxoacyl- and enoyl-reducing and thioester-hydrolysing), EC 1.3.1.10, 2.3.1.85
   H(+) + trans-Hex-2-enoyl-[acp] + NADPH ⇌ Hexanoyl-[acp] + NADP(+)  (intracellular)
   Genes: HPPC18_00970

36. Octanoyl-[acyl-carrier protein]:malonyl-CoA C-acyltransferase(decarboxylating, oxoacyl- and enoyl-reducing and thioester-hydrolysing), EC 1.3.1.10, 2.3.1.85
   H(+) + trans-Oct-2-enoyl-[acp] + NADPH ⇌ NADP(+) + octanoyl-[acyl-carrier protein]  (intracellular)
   Genes: HPPC18_00970

37. Butyryl-[acyl-carrier protein]:malonyl-CoA C-acyltransferase(decarboxylating, oxoacyl- and enoyl-reducing and thioester-hydrolysing), EC 1.3.1.10
   H(+) + But-2-enoyl-[acyl-carrier protein] + NADPH ⇌ Butyryl-[acp] + NADP(+)  (intracellular)
   Genes: HPPC18_00970

38. butyryl-[acyl-carrier protein]:malonyl-[acyl-carrier-protein] C-acyltransferase (decarboxylating), EC 2.3.1.179, 2.3.1.180, 2.3.1.41, 2.3.1.85, 2.3.1.86
   CO(2) + 3-Oxohexanoyl-[acp] + holo-[acyl-carrier protein] ⇌ carboxyacetyl-[acyl-carrier protein] + Butyryl-[acp]  (intracellular)
   Genes: HPPC18_02675

39. Butyryl-[acyl-carrier protein]:malonyl-CoA C-acyltransferase(decarboxylating, oxoacyl- and enoyl-reducing), EC 1.3.1.9, 2.3.1.86
   H(+) + NADH(2-) + But-2-enoyl-[acyl-carrier protein] ⇌ Butyryl-[acp] + NAD(+)  (intracellular)
   Genes: HPPC18_00970

40. Octanoyl-[acyl-carrier protein]:malonyl-[acyl-carrier-protein] C-acyltransferase (decarboxylating), EC 2.3.1.179, 2.3.1.180, 2.3.1.41, 2.3.1.85, 2.3.1.86
   CO(2) + 3-Oxodecanoyl-[acp] + holo-[acyl-carrier protein] ⇌ carboxyacetyl-[acyl-carrier protein] + octanoyl-[acyl-carrier protein]  (intracellular)
   Genes: HPPC18_02675

41. Malonyl-CoA:[acyl-carrier-protein] S-malonyltransferase, EC 2.3.1.0, 2.3.1.39, 2.3.1.85, 2.3.1.86
   CoA + carboxyacetyl-[acyl-carrier protein] ⇌ malonyl-CoA(5-) + holo-[acyl-carrier protein]  (intracellular)
   Genes: HPPC18_00465

42. Acetyl-CoA:carbon-dioxide ligase (ADP-forming), EC 6.4.1.2
   H(+) + malonyl-CoA(5-) + ADP + phosphate ⇌ acetyl-CoA(4-) + ATP + bicarbonate  (intracellular)
   Genes: HPPC18_02670 or HPPC18_04675 or HPPC18_05360 or HPPC18_05365

Subsystem: Fatty acid biosynthesis